One subsystem of Lactobacillus plantarum strain 5-2 (Tjmoutinho/Lactobacillus), a genome-scale metabolic model of Lactiplantibacillus plantarum: 10 reactions and 8 genes.
The model file names no subsystems; reactions are grouped by the subsystem or pathway that their identifiers have in BiGG, VMH, KEGG or MetaCyc, so a group may be only a fragment of its pathway.

- Dihydroneopterin ⇌ Glycolaldehyde + 6-hydroxymethyl dihydropterin in the cytosol. 2-amino-4-hydroxy-6-(D-erythro-1,2,3-trihydroxypropyl)-7,8-dihydropteridine glycolaldehyde-lyase (EC 4.1.2.25), encoded by 1590_._152_._peg_._2861.
- ATP + 6-hydroxymethyl dihydropterin ⇌ AMP + H+ + 2-Amino-4-hydroxy-6-hydroxymethyl-7-8-dihydropteridinediphosphate in the cytosol. ATP:2-amino-4-hydroxy-6-hydroxymethyl-7,8-dihydropteridine 6'-pyrophosphotransferase (EC 2.7.6.3), encoded by 1590_._152_._peg_._2860.
- ABEE + 2-Amino-4-hydroxy-6-hydroxymethyl-7-8-dihydropteridinediphosphate → PPi + H+ + Dihydropteroate in the cytosol. 2-amino-4-hydroxy-6-hydroxymethyl-7,8-dihydropteridine-diphosphate:4-aminobenzoate 2-amino-4-hydroxydihydropteridine-6-methenyltransferase (EC 2.5.1.15), encoded by 1590_._152_._peg_._2856 or 1590_._152_._peg_._1792.
- ABEE + 6-hydroxymethyl dihydropterin ⇌ H2O + Dihydropteroate in the cytosol. 2-amino-4-hydroxy-6-hydroxymethyl-7,8-dihydropteridine:4-aminobenzoate 2-amino-4-hydroxydihydropteridine-6-methenyltransferase (EC 2.5.1.15), encoded by 1590_._152_._peg_._2856 or 1590_._152_._peg_._1792.
- ATP + L-Glutamate + Dihydropteroate → ADP + Phosphate + H+ + Dihydrofolate in the cytosol. 7,8-dihydropteroate:L-glutamate ligase (ADP-forming) (EC 6.3.2.12, 6.3.2.17), encoded by (1590_._152_._peg_._2041 or 1590_._152_._peg_._2858) and (1590_._152_._peg_._2041 or 1590_._152_._peg_._2858).
- H2O + GTP → Formamidopyrimidine nucleoside triphosphate in the cytosol. GTP 8,9-hydrolase (EC 3.5.4.16), encoded by 1590_._152_._peg_._2859 or 1590_._152_._peg_._2886.
- H2O + Formamidopyrimidine nucleoside triphosphate ⇌ Formate + H+ + 2,5-Diaminopyrimidine nucleoside triphosphate in the cytosol. formamidopyrimidine nucleoside triphosphate amidohydrolase (EC 3.5.4.16), encoded by 1590_._152_._peg_._2859 or 1590_._152_._peg_._2886.
- 2,5-Diaminopyrimidine nucleoside triphosphate ⇌ 2,5-Diamino-6-(5'-triphosphoryl-3',4'-trihydroxy-2'-oxopentyl)- amino-4-oxopyrimidine in the cytosol. 2,5-Diaminopyrimidine nucleoside triphosphate mutase (EC 3.5.4.16), encoded by 1590_._152_._peg_._2859 or 1590_._152_._peg_._2886.
- 2,5-Diamino-6-(5'-triphosphoryl-3',4'-trihydroxy-2'-oxopentyl)- amino-4-oxopyrimidine → H2O + 7,8-Dihydroneopterin 3'-triphosphate in the cytosol. 2-Amino-4-hydroxy-6-(erythro-1,2,3-trihydroxypropyl) dihydropteridine triphosphate hydrolase (EC 3.5.4.16), encoded by 1590_._152_._peg_._2859 or 1590_._152_._peg_._2886.
- ATP + L-Glutamate + Tetrahydrofolate → ADP + Phosphate + H+ + THF-L-glutamate in the cytosol. Tetrahydrofolate:L-glutamate gamma-ligase (ADP-forming) (EC 6.3.2.17), encoded by (1590_._152_._peg_._2041 or 1590_._152_._peg_._2858) and (1590_._152_._peg_._2041 or 1590_._152_._peg_._2858).

Genes: 1590_._152_._peg_._2856, 1590_._152_._peg_._1792, 1590_._152_._peg_._2861, 1590_._152_._peg_._2859, 1590_._152_._peg_._2886, 1590_._152_._peg_._2860, 1590_._152_._peg_._2041, 1590_._152_._peg_._2858

Subsystem: Folate biosynthesis